54005.7 (emmamglass/ProbioticsAndWomensHealth): Drug metabolism - other enzymes
Organism: Peptoniphilus harei
8 reactions and 9 genes.
The model file names no subsystems; reactions are grouped by the subsystem or pathway that their identifiers have in BiGG, VMH, KEGG or MetaCyc, so a group may be only a fragment of its pathway.
The model names genes by KEGG entries, such as phar:NCTC13077_00777. These are probably homologs, not this organism's own genes.

1. ATP:5-fluorodeoxyuridine 5'-phosphotransferase, EC 2.7.1.21
   Floxuridine + ATP <=> 5-Fluorodeoxyuridine monophosphate + ADP + H+  (cytosol)
   Genes: phar:NCTC13077_00777

2. 6-Methylthiopurine 5'-Monophosphate Ribonucleotide:Diphosphate Phospho-D-Ribosyltransferase, EC 2.4.2.8
   6-Methylmercaptopurine + PRPP <=> 6-Methylthioinosine-5'-monophosphate + PPi + H+  (cytosol)
   Genes: phar:NCTC13077_00496 or phar:NCTC13077_01339

3. 6-Thioinosine 5'-Monophosphate:Diphosphate Phospho-D-Ribosyltransferase, EC 2.4.2.8
   Mercaptopurine + PRPP <=> 6-Thioinosine 5'-monophosphate + PPi + H+  (cytosol)
   Genes: phar:NCTC13077_00496 or phar:NCTC13077_01339

4. 6-thioinosine 5'-monophosphate:NAD+ oxidoreductase, EC 1.1.1.205
   6-Thioinosine 5'-monophosphate + H2O + NAD <=> 6-Thioxanthine 5'-monophosphate + NADH + H+  (cytosol)
   Genes: pir:VN12_15030 or phar:NCTC13077_00567

5. 6-Thioxanthine 5'-Monophosphate:L-Glutamine Amido-Ligase (Amp-Forming), EC 6.3.5.2
   H2O + ATP + L-Glutamine + 6-Thioxanthine 5'-monophosphate <=> 6-Thioguanosine monophosphate + PPi + AMP + L-Glutamate + 3 H+  (cytosol)
   Genes: phar:NCTC13077_01296

6. 6-Thioguanosine Monophosphate:Diphosphate Phospho-D-Ribosyltransferase, EC 2.4.2.8
   Thioguanine + PRPP <=> PPi + H+ + 6-Thioguanosine monophosphate  (cytosol)
   Genes: phar:NCTC13077_00496 or phar:NCTC13077_01339

7. ATP:5-fluorouridine 5'-phosphotransferase, EC 2.7.1.48
   5-Fluorouridine + ATP <=> 5-Fluorouridine monophosphate + ADP + H+  (cytosol)
   Genes: phar:NCTC13077_01146

8. 5'-deoxy-5-fluorocytidine aminohydrolase, EC 3.5.4.5
   5'-Deoxy-5-fluorocytidine + H2O + H+ <=> Doxifluridine + NH3  (cytosol)
   Genes: sagp:V193_04415 or phar:NCTC13077_00954

Genes: pir:VN12_15030, phar:NCTC13077_00567, phar:NCTC13077_01296, phar:NCTC13077_00777, phar:NCTC13077_00496, phar:NCTC13077_01339, phar:NCTC13077_01146, sagp:V193_04415, phar:NCTC13077_00954